Pentose phosphate pathway in Pseudomonas aeruginosa
Subsystem of Pseudomonas_aeruginosa_W70332_SEED_model (liaochen1988/Source_code_for_Pseudomonas_Metabolomics_Paper), a genome-scale metabolic model of Pseudomonas aeruginosa. It holds 14 reactions and 20 genes.
The model file names no subsystems; reactions are grouped by the subsystem or pathway that their identifiers have in BiGG, VMH, KEGG or MetaCyc, so a group may be only a fragment of its pathway.

1. ATP:D-ribose 5-phosphotransferase, EC 2.7.1.15
   ATP + D-Ribose <=> ADP + H+ + ribose-5-phosphate  (cytosol_0)
   Genes: fig|287.6630.peg.3513

2. ATP D ribose 5 phosphate diphosphotransferase, EC 2.7.6.1
   ATP + ribose-5-phosphate <=> AMP + H+ + PRPP  (cytosol_0)
   Genes: fig|287.6630.peg.5384 or fig|287.6630.peg.5385

3. Sedoheptulose 7 phosphate D glyceraldehyde 3 phosphate glycolaldehyde transferase, EC 2.2.1.1
   Glyceraldehyde3-phosphate + Sedoheptulose7-phosphate <=> ribose-5-phosphate + D-Xylulose5-phosphate  (cytosol_0)
   Genes: fig|287.6630.peg.604

4. D-Ribulose-5-phosphate 3-epimerase, EC 5.1.3.1
   D-Ribulose5-phosphate <=> D-Xylulose5-phosphate  (cytosol_0)
   Genes: fig|287.6630.peg.666 or fig|287.6630.peg.5921

5. D Xylulose 5 phosphate D glyceraldehyde 3 phosphate lyase adding phosphate acetyl phosphate forming, EC 4.1.2.22, 4.1.2.9
   Phosphate + D-Xylulose5-phosphate => H2O + Glyceraldehyde3-phosphate + Acetylphosphate  (cytosol_0)
   Genes: fig|287.6630.peg.2659 or fig|287.6630.peg.1408

6. 2 dehydro 3 deoxy D gluconate 6 phosphate D glyceraldehyde 3 phosphate lyase, EC 4.1.2.-, 4.1.2.14
   2-Keto-3-deoxy-6-phosphogluconate <=> Pyruvate + Glyceraldehyde3-phosphate  (cytosol_0)
   Genes: (fig|287.6630.peg.1838 or fig|287.6630.peg.1882) and (fig|287.6630.peg.1838 or fig|287.6630.peg.1882)

7. sedoheptulose 7 phosphate D glyceraldehyde 3 phosphate glyceronetransferase, EC 2.2.1.2
   Glyceraldehyde3-phosphate + Sedoheptulose7-phosphate <=> D-fructose-6-phosphate + D-Erythrose4-phosphate  (cytosol_0)
   Genes: fig|287.6630.peg.2373

8. ATP R glycerate 2 phosphotransferase, EC 2.7.1.-, 2.7.1.165, 2.7.1.31
   ATP + Glycerate <=> ADP + H+ + 2-Phospho-D-glycerate  (cytosol_0)
   Genes: fig|287.6630.peg.6284

9. Deoxyribokinase, EC 2.7.1.15
   ADP + H+ + deoxyribose-5-phosphate <=> ATP + Thyminose  (cytosol_0)
   Genes: fig|287.6630.peg.3513

10. D-Gluconate:(acceptor) 2-oxidoreductase, EC 1.1.99.3
   FAD + H+ + GLCN <=> 2-Dehydro-D-gluconate + FADH2  (cytosol_0)
   Genes: fig|287.6630.peg.3093 or fig|287.6630.peg.3094 or fig|287.6630.peg.3092

11. ATP:D-Gluconate 6-phosphotransferase, EC 2.7.1.12
   ATP + GLCN <=> ADP + H+ + 6-Phospho-D-gluconate  (cytosol_0)
   Genes: fig|287.6630.peg.3034 or fig|287.6630.peg.3034

12. 6 Phospho D gluconate hydro lyase2 dehydro 3 deoxy 6 phospho D gluconate forming, EC 4.2.1.12
   6-Phospho-D-gluconate => H2O + 2-Keto-3-deoxy-6-phosphogluconate  (cytosol_0)
   Genes: fig|287.6630.peg.1825

13. beta-D-Glucose-6-phosphate:NADP+ 1-oxoreductase, EC 1.1.1.49
   NADP + beta-D-Glucose 6-phosphate <=> NADPH + H+ + 6-phospho-D-glucono-1-5-lactone  (cytosol_0)
   Genes: fig|287.6630.peg.6206 or fig|287.6630.peg.1836

14. 6-Phospho-D-glucono-1,5-lactone lactonohydrolase, EC 3.1.1.31
   H2O + 6-phospho-D-glucono-1-5-lactone => H+ + 6-Phospho-D-gluconate  (cytosol_0)
   Genes: fig|287.6630.peg.1837